One subsystem of 1262934.0 (lanl/friendlyNets), a genome-scale metabolic model of Prevotella sp. CAG:732: 3 reactions and 2 genes.
The model file names no subsystems; reactions are grouped by the subsystem or pathway that their identifiers have in BiGG, VMH, KEGG or MetaCyc, so a group may be only a fragment of its pathway.

reaction | equation | compartment | EC | gene rule | PMID
Sedoheptulose 1,7-bisphosphate D-glyceraldehyde-3-phosphate-lyase | Sedoheptulose 1,7-bisphosphate <=> D-Erythrose4-phosphate + Glycerone-phosphate | cytosol | 4.1.2.-, 4.1.2.13 | CDD19097.1 | -
D-Fructose 6-phosphate:D-glyceraldehyde-3-phosphate glycolaldehyde transferase | D-fructose-6-phosphate + Glyceraldehyde3-phosphate <=> D-Xylulose5-phosphate + D-Erythrose4-phosphate | cytosol | 2.2.1.1 | CDD19543.1 | -
D-fructose-6-phosphate D-erythrose-4-phosphate-lyase (adding phosphate, acetyl-phosphate-forming) | 6-O-phosphonato-beta-D-fructofuranose + Phosphate => H2O + Acetylphosphate + D-Erythrose4-phosphate | cytosol | 4.1.2.22 | - | -

Subsystem: Carbon fixation in photosynthetic organisms